One subsystem of LPL_RA8 (Devlin-Moyer/macaw), a genome-scale metabolic model of Lactiplantibacillus plantarum WCFS1: 3 reactions and 5 genes.

1. dihydrolipoamide dehydrogenase;lipoamide acyltransferase N6-(dihydrolipoyl)lysine:NAD+ oxidoreductase;dihydrolipoyl dehydrogenase, EC 1.8.1.4
   BCAA-dehydrogenase-DH-lipoyl + NAD+ ⇌ BCAA-dehydrogenase-lipoyl + NADH + H+  (system)
   Genes: lp_1822 or lp_2151 or lp_3267
   Evidence: PMID 13767908, 13471525, 16746974, 10966480

2. 2-keto-isovalerate dehydrogenase component;3-methyl-2-oxobutanoate dehydrogenase, EC 1.2.4.4
   3-methyl-2-oxobutanoate + BCAA-dehydrogenase-lipoyl + H+ ⇌ BCAA-dehydrogenase-2MP-DH-lipoyl + CO2  (system)
   Genes: lp_2153

3. lipoamide acyltransferase;dihydrolipoyllysine-residue (2-methylpropanoyl)transferase, EC 2.3.1.168
   BCAA-dehydrogenase-DH-lipoyl + isobutanoyl-CoA ⇌ BCAA-dehydrogenase-2MP-DH-lipoyl + CoA  (system)
   Genes: lp_2152

Subsystem: 2-oxoisovalerate decarboxylation to isobutanoyl-CoA